metaCyc (sthiele/pyasp): ubiquinol-9 biosynthesis (prokaryotic)
Organism: an organism or community that the file does not name
6 reactions.
The model file names no subsystems; reactions are grouped by the subsystem or pathway that their identifiers have in BiGG, VMH, KEGG or MetaCyc, so a group may be only a fragment of its pathway.

1. RXN-9239
   2 H+: H + 2-nonaprenylphenol: C51H78O + oxygen: O2 <=> 2-nonaprenyl-6-hydroxyphenol: C51H78O2 + H2O: H2O  (CCO-CYTOSOL)

2. RXN-9240
   2-nonaprenyl-6-hydroxyphenol: C51H78O2 + S-adenosyl-L-methionine: C15H23N6O5S <=> H+: H + 2-nonaprenyl-6-methoxyphenol: C52H80O2 + S-adenosyl-L-homocysteine: C14H20N6O5S  (CCO-CYTOSOL)

3. RXN-9242
   2-nonaprenyl-6-methoxy-1,4-benzoquinol: C52H82O3 + S-adenosyl-L-methionine: C15H23N6O5S <=> H+: H + 2-nonaprenyl-3-methyl-6-methoxy-1,4-benzoquinol: C53H84O3 + S-adenosyl-L-homocysteine: C14H20N6O5S  (CCO-CYTOSOL)

4. RXN-9243
   H+: H + 2-nonaprenyl-3-methyl-6-methoxy-1,4-benzoquinol: C53H84O3 + oxygen: O2 <=> 3-demethylubiquinol-9: C53H83O4 + H2O: H2O  (CCO-CYTOSOL)

5. RXN-9241
   4 H+: H + 2-nonaprenyl-6-methoxyphenol: C52H80O2 + oxygen: O2 <=> 2-nonaprenyl-6-methoxy-1,4-benzoquinol: C52H82O3 + H2O: H2O  (CCO-CYTOSOL)

6. Phenylacrylic acid decarboxylase
   H+: H + nonaprenyl-4-hydroxybenzoate: C52H77O3 <=> 2-nonaprenylphenol: C51H78O + CO2: CO2  (CCO-CYTOSOL)